Ubiquinone and other terpenoid-quinone biosynthesis in Prochlorococcus marinus (strain MIT 9211)
Subsystem of Path2Models BMID000000140380, a genome-scale metabolic model of Prochlorococcus marinus (strain MIT 9211). It holds 19 reactions and 14 genes.
The model assigns no subsystems; reactions are grouped by the KEGG pathway of their KEGG reaction, so a group may be only a fragment of its pathway. Arrows are two-way because the pipeline did not curate directions.

- H2O + 1,4-dihydroxy-2-naphthoyl-CoA(4-) ⇌ H(+) + 4-(2'-carboxyphenyl)-4-oxobutyryl-CoA in the intracellular. 4-(2-carboxyphenyl)-4-oxobutanoyl-CoA dehydratase (cyclizing) (EC 4.1.3.36), encoded by P9211_10421. KEGG R07263.
- diphosphate(3-) + AMP + 4-(2'-carboxyphenyl)-4-oxobutyryl-CoA ⇌ CoA + 2-succinatobenzoate + ATP in the intracellular. O-Succinylbenzoate:CoA ligase (AMP-forming) (EC 6.2.1.26), encoded by P9211_01921. KEGG R04030.
- 2-succinatobenzoate + H2O ⇌ (1R,6R)-2-(3-carboxylatopropanoyl)-6-hydroxycyclohexa-2,4-diene-1-carboxylate in the intracellular. (1R,6R)-6-hydroxy-2-succinylcyclohexa-2,4-diene-1-carboxylate hydrolyase (2-succinylbenzoate-forming) (EC 4.2.1.113), encoded by P9211_01931. KEGG R04031.
- H(+) + 4-Hydroxy-3-polyprenylbenzoate ⇌ CO(2) + 2-Polyprenylphenol in the intracellular. 4-hydroxy-3-polyprenylbenzoate carboxy-lyase (EC 4.1.1.-), encoded by P9211_09161 or P9211_10361. KEGG R04985.
- H(+) + 2-oxoglutarate + isochorismate(2-) ⇌ CO(2) + 2-succinyl-5-enolpyruvyl-6-hydroxy-3-cyclohexene-1-carboxylate in the intracellular. 2-succinyl-5-enolpyruvyl-6-hydroxy-3-cyclohexene-1-carboxylate synthase (EC 2.2.1.9), encoded by P9211_10431. KEGG R08165.
- H(+) + 4-hydroxy-3-octaprenylbenzoate ⇌ CO(2) + 2-octaprenylphenol in the intracellular. 3-octaprenyl-4-hydroxybenzoate carboxy-lyase (EC 4.1.1.-), encoded by P9211_09161 or P9211_10361. KEGG R04986.
- 1,4-dihydroxy-2-naphthoate + all-trans-Octaprenyl diphosphate ⇌ diphosphate(3-) + CO(2) + 2-Demethylmenaquinone in the intracellular. all-trans-polyprenyl diphosphate:1,4-dihydroxy-2-naphthoate polyprenyltransferase (EC 2.5.1.74), encoded by P9211_01941. KEGG R05617.
- H(+) + S-adenosyl-L-homocysteine + Menaquinone ⇌ S-adenosyl-L-methionine + 2-Demethylmenaquinone in the intracellular. S-adenosyl-L-methione:demethylmenaquinone methyltransferase (EC 2.1.1.163), encoded by P9211_04271. KEGG R04993.
- H(+) + Phylloquinone + S-adenosyl-L-homocysteine ⇌ S-adenosyl-L-methionine + demethylphylloquinone in the intracellular. R06859 (EC 2.1.1.163), encoded by P9211_04271. KEGG R06859.
- 1,4-dihydroxy-2-naphthoate + Phytyl diphosphate ⇌ diphosphate(3-) + CO(2) + demethylphylloquinone in the intracellular. R06858 (EC 2.5.1.-), encoded by P9211_01941. KEGG R06858.
- H(+) + diphosphate(3-) + 4-Hydroxy-3-polyprenylbenzoate ⇌ 4-hydroxybenzoate + all-trans-Polyprenyl diphosphate in the intracellular. Polyisopentenylpyrolinate:4-hydroxybenzoate nonaprenyltransferase (EC 2.5.1.-, 2.5.1.39), encoded by P9211_04571. KEGG R05000.
- 4-hydroxybenzoate + all-trans-Octaprenyl diphosphate ⇌ diphosphate(3-) + 4-hydroxy-3-octaprenylbenzoate in the intracellular. all-trans-octaprenyl-diphosphate:4-hydroxybenzoate 3-octaprenyltransferase (EC 2.5.1.-, 2.5.1.39), encoded by P9211_04571. KEGG R05615.
- S-adenosyl-L-homocysteine + 2-Polyprenyl-3-methyl-6-methoxy-1,4-benzoquinone ⇌ S-adenosyl-L-methionine + 2-Polyprenyl-6-methoxy-1,4-benzoquinone in the intracellular. R08774 (EC 2.1.1.201), encoded by P9211_04271. KEGG R08774.
- H2O + 2-Polyprenyl-6-methoxy-1,4-benzoquinone ⇌ dioxygen + 2-Polyprenyl-6-methoxyphenol in the intracellular. R08773 (EC 1.14.13.-), encoded by P9211_09331. KEGG R08773.
- 2-methoxy-6-(all-trans-octaprenyl)phenol + dioxygen + NADPH ⇌ 6-methoxy-2-octaprenyl-1,4-benzoquinone + H2O + NADP(+) in the intracellular. R04989 (EC 1.14.13.-), encoded by P9211_09331. KEGG R04989.
- H(+) + S-adenosyl-L-homocysteine + 2-Octaprenyl-3-methyl-6-methoxy-1,4-benzoquinone ⇌ S-adenosyl-L-methionine + 6-methoxy-2-octaprenyl-1,4-benzoquinone in the intracellular. methyltransferase (EC 2.1.1.163, 2.1.1.201), encoded by P9211_04271. KEGG R04990.
- chorismate(2-) ⇌ isochorismate(2-) in the intracellular. chorismate hydroxymutase (EC 5.4.4.2, 5.4.99.6), encoded by P9211_01951. KEGG R01717.
- H2O + 1,4-dihydroxy-2-naphthoyl-CoA(4-) ⇌ H(+) + CoA + 1,4-dihydroxy-2-naphthoate in the intracellular. 1,4-dihydroxy-2-naphthoyl-CoA hydrolase (EC 3.1.2.28), encoded by P9211_01911. KEGG R07262.
- 2-oxoglutarate + L-tyrosine zwitterion ⇌ 3-(4-hydroxyphenyl)pyruvate + L-glutamate in the intracellular. L-tyrosine:2-oxoglutarate aminotransferase (EC 2.6.1.1, 2.6.1.5, 2.6.1.57, 2.6.1.9), encoded by P9211_07871 or P9211_02041. KEGG R00734.